Methane metabolism - Arthrobacter sp. UKPF54-2
KEGG pathway artu00680
Organism: Arthrobacter sp. UKPF54-2 (Prokaryotes > Bacteria > Actinomycetota > Arthrobacter)
Projected from a reference pathway through KEGG orthologs, so not all of it need apply to this organism.
Only part of this genome's gene assignments is listed here.
Class: Metabolism > Energy metabolism

[Serine biosynthesis, glycerate-3P => serine (module M00020, partly present)]
1) 3-Phospho-D-glycerate => 3-Phosphonooxypyruvate. 3-Phospho-D-glycerate + NAD+ <=> 3-Phosphonooxypyruvate + NADH + H+ (R01513, EC 1.1.1.95). Catalysed by D-3-phosphoglycerate dehydrogenase / 2-oxoglutarate reductase: E7Y32_11620.
2) 3-Phosphonooxypyruvate => O-Phospho-L-serine. Reaction R04173.
3) O-Phospho-L-serine => L-Serine. O-Phospho-L-serine + H2O <=> L-Serine + Orthophosphate (R00582, EC 3.1.3.3). Catalysed by phosphoserine phosphatase: serB (E7Y32_13765).

[Further reactions]
- Phosphoenolpyruvate => Oxaloacetate. Orthophosphate + Oxaloacetate <=> H2O + Phosphoenolpyruvate + CO2 (R00345, EC 4.1.1.31). Catalysed by phosphoenolpyruvate carboxylase: E7Y32_03165.
- Glycerone phosphate <=> D-Fructose 1,6-bisphosphate. D-Fructose 1,6-bisphosphate <=> Glycerone phosphate + D-Glyceraldehyde 3-phosphate (R01068, EC 4.1.2.13). Catalysed by fructose-bisphosphate aldolase, class II: fbaA (E7Y32_03590).
- D-Fructose 1,6-bisphosphate => D-Fructose 6-phosphate. D-Fructose 1,6-bisphosphate + H2O <=> D-Fructose 6-phosphate + Orthophosphate (R00762, EC 3.1.3.11). Catalysed by fructose-1,6-bisphosphatase II: glpX (E7Y32_00940).
- Formaldehyde => Formate. Formaldehyde + NAD+ + H2O <=> Formate + NADH + H+ (R00604, EC 1.2.1.46). Catalysed by glutathione-independent formaldehyde dehydrogenase: fdhA (E7Y32_03365).
